# Metabolic pathways - Rana temporaria (common frog) (part 6 of 14)
KEGG pathway rtem01100
Organism: Rana temporaria (common frog) (Eukaryotes > Animals > Amphibians > Anura)
Genes are placed on KEGG's reference pathway by orthology. The organism may not use every step.

Bile acid biosynthesis, cholesterol => cholate/chenodeoxycholate (module M00104, partly present):
Step 15: Choloyl-CoA <=> Cholic acid. Choloyl-CoA + H2O <=> Cholic acid + CoA (R07296, EC 3.1.2.27). Catalysed by bile acid-CoA:amino acid N-acyltransferase: 120926637, 120926656, 120926672, 120943647; acyl-CoA thioesterase 8: ACOT8 (120918582).
Step 16: From the product of step 2: 7alpha-Hydroxycholest-4-en-3-one <=> 7alpha-Hydroxy-5beta-cholestan-3-one. 7alpha-Hydroxy-5beta-cholestan-3-one + NADP+ <=> 7alpha-Hydroxycholest-4-en-3-one + NADPH + H+ (R04817, EC 1.3.1.3). Catalysed by 3-oxo-5-beta-steroid 4-dehydrogenase: AKR1D1.
Step 17: 7alpha-Hydroxy-5beta-cholestan-3-one <=> 3alpha,7alpha-Dihydroxy-5beta-cholestane. 3alpha,7alpha-Dihydroxy-5beta-cholestane + NAD+ <=> 7alpha-Hydroxy-5beta-cholestan-3-one + NADH + H+ (R04818, EC 1.1.1.50). Catalysed by 3alpha-hydroxysteroid 3-dehydrogenase / chlordecone reductase: 120932842. Alternatively: 3alpha,7alpha-Dihydroxy-5beta-cholestane + NADP+ <=> 7alpha-Hydroxy-5beta-cholestan-3-one + NADPH + H+ (R04819, EC 1.1.1.50). Catalysed by 3alpha-hydroxysteroid 3-dehydrogenase / chlordecone reductase: 120932842.
Step 18: 3alpha,7alpha-Dihydroxy-5beta-cholestane <=> 3alpha,7alpha,26-Trihydroxy-5beta-cholestane. 3alpha,7alpha-Dihydroxy-5beta-cholestane + Oxygen + 2 H+ + 2 Reduced adrenal ferredoxin <=> 3alpha,7alpha,26-Trihydroxy-5beta-cholestane + H2O + 2 Oxidized adrenal ferredoxin (R04806, EC 1.14.15.15). Catalysed by cholestanetriol 26-monooxygenase: 120944205, 120944206, 120944214.
Step 19: 3alpha,7alpha,26-Trihydroxy-5beta-cholestane <=> 3alpha,7alpha-Dihydroxy-5beta-cholestan-26-al (R08758, EC 1.14.15.15). Catalysed by cholestanetriol 26-monooxygenase: 120944205, 120944206, 120944214.
Step 20: 3alpha,7alpha-Dihydroxy-5beta-cholestan-26-al <=> 3alpha,7alpha-Dihydroxy-5beta-cholestanate. 3alpha,7alpha-Dihydroxy-5beta-cholestan-26-al + Oxygen + 2 H+ + 2 Reduced adrenal ferredoxin <=> 3alpha,7alpha-Dihydroxy-5beta-cholestanate + H2O + 2 Oxidized adrenal ferredoxin (R08760, EC 1.14.15.15). Catalysed by cholestanetriol 26-monooxygenase: 120944205, 120944206, 120944214.
Step 21: 3alpha,7alpha-Dihydroxy-5beta-cholestanate <=> (25R)-3alpha,7alpha-Dihydroxy-5beta-cholestanoyl-CoA. Reaction R08738. No gene is listed for this step.
Step 22: (25R)-3alpha,7alpha-Dihydroxy-5beta-cholestanoyl-CoA <=> (25S)-3alpha,7alpha-Dihydroxy-5beta-cholestanoyl-CoA (R08739, EC 5.1.99.4). Catalysed by alpha-methylacyl-CoA racemase: AMACR.
Step 23: (25S)-3alpha,7alpha-Dihydroxy-5beta-cholestanoyl-CoA <=> (24E)-3alpha,7alpha-Dihydroxy-5beta-cholest-24-enoyl-CoA. Reaction R08740 (ACOX2), as in step 5 of module M00862.
Step 24: (24E)-3alpha,7alpha-Dihydroxy-5beta-cholest-24-enoyl-CoA <=> (24R,25R)-3alpha,7alpha,24-Trihydroxy-5beta-cholestanoyl-CoA. Reaction R04809 (HSD17B4), as in step 6 of module M00862.
Step 25: (24R,25R)-3alpha,7alpha,24-Trihydroxy-5beta-cholestanoyl-CoA <=> 3alpha,7alpha-Dihydroxy-5beta-24-oxocholestanoyl-CoA. Reaction R04810 (HSD17B4), as in step 7 of module M00862.
Step 26: 3alpha,7alpha-Dihydroxy-5beta-24-oxocholestanoyl-CoA <=> Chenodeoxycholoyl-CoA. Reaction R04811 (SCP2), as in step 8 of module M00862.
Step 27: Chenodeoxycholoyl-CoA <=> Chenodeoxycholate. Chenodeoxycholate + CoA <=> Chenodeoxycholoyl-CoA + H2O (R03974, EC 3.1.2.27). Catalysed by bile acid-CoA:amino acid N-acyltransferase: 120926637, 120926656, 120926672, 120943647; acyl-CoA thioesterase 8: ACOT8.

Citrate cycle (TCA cycle, Krebs cycle) (module M00009, partly present):
Step 1: Acetyl-CoA + Oxaloacetate <=> Citrate. Reaction R00351 (CS), as in step 1 of module M00010.
Step 2: Citrate <=> Isocitrate. Reaction R01325 (ACO2, ACO1), as in step 2 of module M00010. Then: Reaction R01900 (ACO2, ACO1), as in step 2 of module M00010. Alternatively: Reaction R01324 (ACO2, ACO1), as in step 2 of module M00010.
Step 3: Isocitrate <=> 2-Oxoglutarate. Reaction R01899 (IDH2, IDH1), as in step 3 of module M00010. Then: Reaction R00268 (IDH2, IDH1), as in step 3 of module M00010. Alternatively: Reaction R00267 (IDH2, IDH1), as in step 3 of module M00010. Alternatively: Reaction R00709 (IDH3G, IDH3B, IDH3A), as in step 3 of module M00010.
Step 4: 2-Oxoglutarate + Enzyme N6-(lipoyl)lysine => [Dihydrolipoyllysine-residue succinyltransferase] S-succinyldihydrolipoyllysine. 2-Oxoglutarate + Thiamin diphosphate <=> 3-Carboxy-1-hydroxypropyl-ThPP + CO2 (R00621, EC 1.2.4.2). Catalysed by 2-oxoglutarate dehydrogenase E1 component: OGDHL (120909090), OGDH (120933055). Then: 3-Carboxy-1-hydroxypropyl-ThPP + Enzyme N6-(lipoyl)lysine <=> [Dihydrolipoyllysine-residue succinyltransferase] S-succinyldihydrolipoyllysine + Thiamin diphosphate (R03316, EC 1.2.4.2). Catalysed by 2-oxoglutarate dehydrogenase E1 component: OGDHL, OGDH. Alternatively: 2-Oxoglutarate + Enzyme N6-(lipoyl)lysine <=> [Dihydrolipoyllysine-residue succinyltransferase] S-succinyldihydrolipoyllysine + CO2 (R01700, EC 1.2.4.2). Catalysed by 2-oxoglutarate dehydrogenase E1 component: OGDHL, OGDH.
Step 5: [Dihydrolipoyllysine-residue succinyltransferase] S-succinyldihydrolipoyllysine => Succinyl-CoA + Enzyme N6-(dihydrolipoyl)lysine. Succinyl-CoA + Enzyme N6-(dihydrolipoyl)lysine <=> CoA + [Dihydrolipoyllysine-residue succinyltransferase] S-succinyldihydrolipoyllysine (R02570, EC 2.3.1.61). Catalysed by 2-oxoglutarate dehydrogenase E2 component (dihydrolipoamide succinyltransferase): DLST.
Step 6: Enzyme N6-(dihydrolipoyl)lysine <=> Enzyme N6-(lipoyl)lysine. Reaction R07618 (DLD), as in step 7 of module M00032.
Step 7: Succinyl-CoA <=> Succinate. GTP + Succinate + CoA <=> GDP + Orthophosphate + Succinyl-CoA (R00432, EC 6.2.1.4). Catalysed by succinyl-CoA synthetase alpha subunit: SUCLG1 (120924532); succinyl-CoA synthetase beta subunit: SUCLA2 (120929615), SUCLG2 (120945209). Alternatively: ITP + Succinate + CoA <=> IDP + Orthophosphate + Succinyl-CoA (R00727, EC 6.2.1.4). Catalysed by succinyl-CoA synthetase alpha subunit: SUCLG1; succinyl-CoA synthetase beta subunit: SUCLA2, SUCLG2.
Step 8: Succinate <=> Fumarate. Quinone + Succinate <=> Hydroquinone + Fumarate (R02164, EC 1.3.5.1). Catalysed by succinate dehydrogenase (ubiquinone) iron-sulfur subunit: SDHB (120916203); succinate dehydrogenase (ubiquinone) cytochrome b560 subunit: SDHC (120920180); succinate dehydrogenase (ubiquinone) membrane anchor subunit: SDHD (120915503).
Step 9: Fumarate <=> (S)-Malate. (S)-Malate <=> Fumarate + H2O (R01082, EC 4.2.1.2). Catalysed by fumarate hydratase, class II: FH (120937632).
Step 10: (S)-Malate <=> Oxaloacetate. (S)-Malate + NAD+ <=> Oxaloacetate + NADH + H+ (R00342, EC 1.1.1.37). Catalysed by malate dehydrogenase: MDH1 (120937756); malate dehydrogenase: MDH2 (120926703).

Photorespiration (module M00532, partly present):
Step 1: D-Ribulose 1,5-bisphosphate <=> 2-Phosphoglycolate + 3-Phospho-D-glycerate. Reaction R03140. No gene is listed for this step.
Step 2: 2-Phosphoglycolate <=> Glycolate. 2-Phosphoglycolate + H2O <=> Glycolate + Orthophosphate (R01334, EC 3.1.3.18). Catalysed by phosphoglycolate phosphatase: PGP (120943288).
Step 3: Glycolate + Oxygen <=> Glyoxylate + Hydrogen peroxide (R00475, EC 1.1.3.15). Catalysed by (S)-2-hydroxy-acid oxidase: HAO2 (120928108), HAO1 (120938037).
Step 4: Hydrogen peroxide => Oxygen. 2 Hydrogen peroxide <=> Oxygen + 2 H2O (R00009, EC 1.11.1.6). Catalysed by catalase: 120917081, 120917082, 120917084.
Step 5: From the product of step 3: Glyoxylate + L-Glutamate <=> 2-Oxoglutarate + Glycine. Glycine + 2-Oxoglutarate <=> Glyoxylate + L-Glutamate (R00372, EC 2.6.1.44). Catalysed by alanine-glyoxylate transaminase / (R)-3-amino-2-methylpropionate-pyruvate transaminase: AGXT2 (120927521); alanine-glyoxylate transaminase / serine-glyoxylate transaminase / serine-pyruvate transaminase: AGXT (120936508).
- Alternative to step 5: Glyoxylate <=> Glycine. L-Alanine + Glyoxylate <=> Pyruvate + Glycine (R00369, EC 2.6.1.44). Catalysed by alanine-glyoxylate transaminase / (R)-3-amino-2-methylpropionate-pyruvate transaminase: AGXT2; alanine-glyoxylate transaminase / serine-glyoxylate transaminase / serine-pyruvate transaminase: AGXT.
Step 6: Glycine <=> L-Serine. Reaction R00945 (SHMT2, SHMT1), as in step 1 of module M00141.
Step 7: L-Serine + Glyoxylate <=> Hydroxypyruvate + Glycine (R00588, EC 2.6.1.45). Catalysed by alanine-glyoxylate transaminase / serine-glyoxylate transaminase / serine-pyruvate transaminase: AGXT.
Step 8: Hydroxypyruvate <=> D-Glycerate. D-Glycerate + NAD+ <=> Hydroxypyruvate + NADH + H+ (R01388, EC 1.1.1.81). Catalysed by glyoxylate/hydroxypyruvate reductase: GRHPR (120946820), 120946822. Alternatively: D-Glycerate + NADP+ <=> Hydroxypyruvate + NADPH + H+ (R01392, EC 1.1.1.79, 1.1.1.81). Catalysed by glyoxylate/hydroxypyruvate reductase: GRHPR, 120946822.
Step 9: D-Glycerate <=> 3-Phospho-D-glycerate. Reaction R01514. No gene is listed for this step.
Step 10: From the product of step 7: Glycine <=> Ammonia. Reaction R01221 (GLDC, DLD, AMT, GCSH), as in step 4 of module M00621.

Tetrahydrofolate biosynthesis, GTP => THF (module M00126, partly present):
Step 1: GTP <=> Formamidopyrimidine nucleoside triphosphate. Reaction R00428 (GCH1, 120937976), as in step 1 of module M00842.
Step 2: Formamidopyrimidine nucleoside triphosphate <=> 2,5-Diaminopyrimidine nucleoside triphosphate. Reaction R05046 (GCH1, 120937976), as in step 2 of module M00842.
Step 3: 2,5-Diaminopyrimidine nucleoside triphosphate <=> 2,5-Diamino-6-(5'-triphosphoryl-3',4'-trihydroxy-2'-oxopentyl)-amino-4-oxopyrimidine. Reaction R05048 (GCH1, 120937976), as in step 3 of module M00842.
Step 4: 2,5-Diamino-6-(5'-triphosphoryl-3',4'-trihydroxy-2'-oxopentyl)-amino-4-oxopyrimidine <=> 7,8-Dihydroneopterin 3'-triphosphate. Reaction R04639 (GCH1, 120937976), as in step 4 of module M00842.
Step 5: 7,8-Dihydroneopterin 3'-triphosphate <=> Dihydroneopterin phosphate. Reaction R04638. No gene is listed for this step.
Step 6: Dihydroneopterin phosphate <=> 7,8-Dihydroneopterin. Reaction R04621. No gene is listed for this step.
- Alternative to steps 5-6: 7,8-Dihydroneopterin 3'-triphosphate <=> 7,8-Dihydroneopterin. 7,8-Dihydroneopterin 3'-triphosphate + 3 H2O <=> 7,8-Dihydroneopterin + 3 Orthophosphate (R04620, EC 3.1.3.1). Catalysed by alkaline phosphatase: ALPL (120921966), 120935690, 120935691, 120936904, 120936905.
Step 7: 7,8-Dihydroneopterin <=> 6-(Hydroxymethyl)-7,8-dihydropterin. Reaction R03504. No gene is listed for this step.
Step 8: 6-(Hydroxymethyl)-7,8-dihydropterin <=> 6-Hydroxymethyl-7,8-dihydropterin diphosphate. Reaction R03503. No gene is listed for this step.
Step 9: From the product of step 7: 6-(Hydroxymethyl)-7,8-dihydropterin <=> Dihydropteroate. Reaction R03066. No gene is listed for this step.
Step 10: From the product of step 8: 6-Hydroxymethyl-7,8-dihydropterin diphosphate <=> Dihydropteroate. Reaction R03067. No gene is listed for this step.
Step 11: Dihydropteroate <=> Dihydrofolate. ATP + Dihydropteroate + L-Glutamate <=> ADP + Orthophosphate + Dihydrofolate (R02237, EC 6.3.2.17). Catalysed by folylpolyglutamate synthase: FPGS (120914197).
Step 12: Dihydrofolate <=> Tetrahydrofolate. Tetrahydrofolate + NAD+ <=> Dihydrofolate + NADH + H+ (R00936, EC 1.5.1.3). Catalysed by dihydrofolate reductase: DHFR (120930434), 120932663. Alternatively: Tetrahydrofolate + NADP+ <=> Dihydrofolate + NADPH + H+ (R00939, EC 1.5.1.3). Catalysed by dihydrofolate reductase: DHFR, 120932663.

De novo purine biosynthesis, PRPP + glutamine => IMP (module M00048, partly present):
Step 1: 5-Phospho-alpha-D-ribose 1-diphosphate + L-Glutamine <=> 5-Phosphoribosylamine. 5-Phosphoribosylamine + Diphosphate + L-Glutamate <=> L-Glutamine + 5-Phospho-alpha-D-ribose 1-diphosphate + H2O (R01072, EC 2.4.2.14). Catalysed by amidophosphoribosyltransferase: PPAT (120922536).
Step 2: 5-Phosphoribosylamine <=> 5'-Phosphoribosylglycinamide. ATP + 5-Phosphoribosylamine + Glycine <=> ADP + Orthophosphate + 5'-Phosphoribosylglycinamide (R04144, EC 6.3.4.13). Catalysed by phosphoribosylamine--glycine ligase / phosphoribosylglycinamide formyltransferase / phosphoribosylformylglycinamidine cyclo-ligase: 120927909.
Step 3: 5'-Phosphoribosylglycinamide <=> 5'-Phosphoribosyl-N-formylglycinamide. 10-Formyltetrahydrofolate + 5'-Phosphoribosylglycinamide <=> Tetrahydrofolate + 5'-Phosphoribosyl-N-formylglycinamide (R04325, EC 2.1.2.2). Catalysed by phosphoribosylamine--glycine ligase / phosphoribosylglycinamide formyltransferase / phosphoribosylformylglycinamidine cyclo-ligase: 120927909.
Step 4: 5'-Phosphoribosyl-N-formylglycinamide <=> 2-(Formamido)-N1-(5'-phosphoribosyl)acetamidine. ATP + 5'-Phosphoribosyl-N-formylglycinamide + L-Glutamine + H2O <=> ADP + Orthophosphate + 2-(Formamido)-N1-(5'-phosphoribosyl)acetamidine + L-Glutamate (R04463, EC 6.3.5.3). Catalysed by phosphoribosylformylglycinamidine synthase: PFAS (120942933).
Step 5: 2-(Formamido)-N1-(5'-phosphoribosyl)acetamidine <=> Aminoimidazole ribotide. ATP + 2-(Formamido)-N1-(5'-phosphoribosyl)acetamidine <=> ADP + Orthophosphate + Aminoimidazole ribotide (R04208, EC 6.3.3.1). Catalysed by phosphoribosylamine--glycine ligase / phosphoribosylglycinamide formyltransferase / phosphoribosylformylglycinamidine cyclo-ligase: 120927909.
Step 6: Aminoimidazole ribotide <=> 5-Carboxyamino-1-(5-phospho-D-ribosyl)imidazole. Reaction R07404. No gene is listed for this step.
Step 7: 5-Carboxyamino-1-(5-phospho-D-ribosyl)imidazole <=> 1-(5-Phospho-D-ribosyl)-5-amino-4-imidazolecarboxylate. Reaction R07405. No gene is listed for this step.
Step 8: 1-(5-Phospho-D-ribosyl)-5-amino-4-imidazolecarboxylate <=> 1-(5'-Phosphoribosyl)-5-amino-4-(N-succinocarboxamide)-imidazole. Reaction R04591. No gene is listed for this step.
Step 9: 1-(5'-Phosphoribosyl)-5-amino-4-(N-succinocarboxamide)-imidazole <=> 1-(5'-Phosphoribosyl)-5-amino-4-imidazolecarboxamide. 1-(5'-Phosphoribosyl)-5-amino-4-(N-succinocarboxamide)-imidazole <=> Fumarate + 1-(5'-Phosphoribosyl)-5-amino-4-imidazolecarboxamide (R04559, EC 4.3.2.2). Catalysed by adenylosuccinate lyase: ADSL.
Step 10: 1-(5'-Phosphoribosyl)-5-amino-4-imidazolecarboxamide <=> 1-(5'-Phosphoribosyl)-5-formamido-4-imidazolecarboxamide. 10-Formyltetrahydrofolate + 1-(5'-Phosphoribosyl)-5-amino-4-imidazolecarboxamide <=> Tetrahydrofolate + 1-(5'-Phosphoribosyl)-5-formamido-4-imidazolecarboxamide (R04560, EC 2.1.2.3). Catalysed by phosphoribosylaminoimidazolecarboxamide formyltransferase / IMP cyclohydrolase: ATIC (120943919).
Step 11: 1-(5'-Phosphoribosyl)-5-formamido-4-imidazolecarboxamide <=> IMP. IMP + H2O <=> 1-(5'-Phosphoribosyl)-5-formamido-4-imidazolecarboxamide (R01127, EC 3.5.4.10). Catalysed by phosphoribosylaminoimidazolecarboxamide formyltransferase / IMP cyclohydrolase: ATIC.

Deoxyribonucleotide biosynthesis, ADP/GDP/CDP/UDP => dATP/dGTP/dCTP/dUTP (module M00053, partly present):
Step 1: ADP <=> dADP. dADP + Thioredoxin disulfide + H2O <=> Thioredoxin + ADP (R02017, EC 1.17.4.1). Catalysed by ribonucleoside-diphosphate reductase subunit M2: RRM2 (120936348).
Step 2: dADP <=> dATP. ATP + dADP <=> ADP + dATP (R01137, EC 2.7.4.6). Catalysed by nucleoside-diphosphate kinase: NME7, 120930376, NME6, NME4, NME3; adenylate/nucleoside-diphosphate kinase: AK9.
Step 3: New starting compound: GDP <=> dGDP. dGDP + Thioredoxin disulfide + H2O <=> GDP + Thioredoxin (R02019, EC 1.17.4.1). Catalysed by ribonucleoside-diphosphate reductase subunit M2: RRM2.
Step 4: dGDP <=> dGTP. ATP + dGDP <=> ADP + dGTP (R01857, EC 2.7.4.6). Catalysed by nucleoside-diphosphate kinase: NME7, 120930376, NME6, NME4, NME3; adenylate/nucleoside-diphosphate kinase: AK9.
Step 5: New starting compound: CDP <=> dCDP. dCDP + Thioredoxin disulfide + H2O <=> Thioredoxin + CDP (R02024, EC 1.17.4.1). Catalysed by ribonucleoside-diphosphate reductase subunit M2: RRM2.
Step 6: dCDP <=> dCTP. ATP + dCDP <=> ADP + dCTP (R02326, EC 2.7.4.6). Catalysed by nucleoside-diphosphate kinase: NME7, 120930376, NME6, NME4, NME3; adenylate/nucleoside-diphosphate kinase: AK9.
Step 7: New starting compound: UDP <=> dUDP. dUDP + Thioredoxin disulfide + H2O <=> Thioredoxin + UDP (R02018, EC 1.17.4.1). Catalysed by ribonucleoside-diphosphate reductase subunit M2: RRM2.
Step 8: dUDP <=> dUTP. ATP + dUDP <=> ADP + dUTP (R02331, EC 2.7.4.6). Catalysed by nucleoside-diphosphate kinase: NME7, 120930376, NME6, NME4, NME3; adenylate/nucleoside-diphosphate kinase: AK9.

Methionine salvage pathway (module M00034, partly present):
Step 1: L-Methionine <=> S-Adenosyl-L-methionine. Reaction R00177 (MAT1A, MAT2B, MAT2A), as in step 1 of module M00035.
Step 2: S-Adenosyl-L-methionine <=> S-Adenosylmethioninamine. S-Adenosyl-L-methionine + H+ <=> S-Adenosylmethioninamine + CO2 (R00178, EC 4.1.1.50). Catalysed by S-adenosylmethionine decarboxylase: AMD1 (120937213).
Step 3: S-Adenosylmethioninamine <=> 5'-Methylthioadenosine. S-Adenosylmethioninamine + Putrescine <=> 5'-Methylthioadenosine + Spermidine (R01920, EC 2.5.1.16). Catalysed by spermidine synthase: SRM (120915653).
Step 4: 5'-Methylthioadenosine <=> 5-Methylthio-D-ribose. Reaction R01401. No gene is listed for this step.
Step 5: 5-Methylthio-D-ribose <=> S-Methyl-5-thio-D-ribose 1-phosphate. Reaction R04143. No gene is listed for this step.
- Alternative to steps 4-5: 5'-Methylthioadenosine <=> S-Methyl-5-thio-D-ribose 1-phosphate. 5'-Methylthioadenosine + Orthophosphate <=> Adenine + S-Methyl-5-thio-D-ribose 1-phosphate (R01402, EC 2.4.2.28). Catalysed by 5'-methylthioadenosine phosphorylase: MTAP (120945088); purine-nucleoside/S-methyl-5'-thioadenosine phosphorylase / adenosine deaminase: LACC1.
Step 6: S-Methyl-5-thio-D-ribose 1-phosphate <=> S-Methyl-5-thio-D-ribulose 1-phosphate (R04420, EC 5.3.1.23). Catalysed by methylthioribose-1-phosphate isomerase: MRI1 (120933429).
Step 7: S-Methyl-5-thio-D-ribulose 1-phosphate <=> 2,3-Diketo-5-methylthiopentyl-1-phosphate. S-Methyl-5-thio-D-ribulose 1-phosphate <=> 2,3-Diketo-5-methylthiopentyl-1-phosphate + H2O (R07392, EC 4.2.1.109). Catalysed by methylthioribulose-1-phosphate dehydratase: APIP (120917077).
Step 8: 2,3-Diketo-5-methylthiopentyl-1-phosphate <=> 2-Hydroxy-3-keto-5-methylthiopentenyl-1-phosphate. Reaction R07393. No gene is listed for this step.
Step 9: 2-Hydroxy-3-keto-5-methylthiopentenyl-1-phosphate <=> 1,2-Dihydroxy-5-(methylthio)pent-1-en-3-one. Reaction R07394. No gene is listed for this step.
Step 10: 1,2-Dihydroxy-5-(methylthio)pent-1-en-3-one <=> 4-Methylthio-2-oxobutanoic acid. 1,2-Dihydroxy-5-(methylthio)pent-1-en-3-one + Oxygen <=> 4-Methylthio-2-oxobutanoic acid + Formate (R07364, EC 1.13.11.54). Catalysed by 1,2-dihydroxy-3-keto-5-methylthiopentene dioxygenase: ADI1 (120936381).
Step 11: 4-Methylthio-2-oxobutanoic acid <=> L-Methionine. 4-Methylthio-2-oxobutanoic acid + L-Glutamate <=> L-Methionine + 2-Oxoglutarate (R07396, EC 2.6.1.5). Catalysed by tyrosine aminotransferase: TAT.

Malonate semialdehyde pathway, propanoyl-CoA => acetyl-CoA (module M00013, partly present):
Step 1: Propanoyl-CoA <=> Propenoyl-CoA. Electron-transferring flavoprotein + Propanoyl-CoA <=> Reduced electron-transferring flavoprotein + Propenoyl-CoA (R04432, EC 1.3.8.1). Catalysed by butyryl-CoA dehydrogenase: ACADS. Alternatively: Propanoyl-CoA + Oxygen <=> Propenoyl-CoA + Hydrogen peroxide (R12356, EC 1.3.3.6). Catalysed by acyl-CoA oxidase: ACOX1, ACOX3.
Step 2: Propenoyl-CoA <=> 3-Hydroxypropionyl-CoA. 3-Hydroxypropionyl-CoA <=> Propenoyl-CoA + H2O (R03045, EC 4.2.1.17). Catalysed by enoyl-CoA hydratase: ECHS1; enoyl-CoA hydratase / 3-hydroxyacyl-CoA dehydrogenase / 3,2-trans-enoyl-CoA isomerase: EHHADH; enoyl-CoA hydratase / long-chain 3-hydroxyacyl-CoA dehydrogenase: HADHA.
Step 3: 3-Hydroxypropionyl-CoA <=> 3-Hydroxypropanoate. 3-Hydroxypropanoate + CoA <=> 3-Hydroxypropionyl-CoA + H2O (R03158, EC 3.1.2.4). Catalysed by 3-hydroxyisobutyryl-CoA hydrolase: HIBCH (120943701).
Step 4: 3-Hydroxypropanoate <=> 3-Oxopropanoate. Reaction R01608. No gene is listed for this step.
Step 5: 3-Oxopropanoate <=> Acetyl-CoA. 3-Oxopropanoate + CoA + NAD+ <=> Acetyl-CoA + CO2 + NADH + H+ (R00705, EC 1.2.1.18, 1.2.1.27). Catalysed by malonate-semialdehyde dehydrogenase (acetylating) / methylmalonate-semialdehyde dehydrogenase: ALDH6A1 (120920987). Alternatively: 3-Oxopropanoate + CoA + NADP+ <=> Acetyl-CoA + CO2 + NADPH + H+ (R00706, EC 1.2.1.18). Catalysed by malonate-semialdehyde dehydrogenase (acetylating) / methylmalonate-semialdehyde dehydrogenase: ALDH6A1.

Pyrimidine deoxyribonucleotide biosynthesis, UDP => dTTP (module M00938, partly present):
Step 1: UDP <=> dUDP. Reaction R02018 (RRM2), as in step 7 of module M00053.
Step 2: dUDP <=> dUTP. Reaction R02331 (NME7, 120930376, NME6, NME4, NME3, AK9), as in step 8 of module M00053.
Step 3: dUTP <=> dUMP. dUTP + H2O <=> dUMP + Diphosphate (R02100, EC 3.6.1.23). Catalysed by dUTP diphosphatase: DUT (120931331).
Step 4: dUMP <=> dTMP. dUMP + 5,10-Methylenetetrahydrofolate <=> Dihydrofolate + dTMP (R02101, EC 2.1.1.45). Catalysed by thymidylate synthase: TYMS (120940905).
Step 5: dTMP <=> dTDP. ATP + dTMP <=> ADP + dTDP (R02094, EC 2.7.4.9). Catalysed by dTMP kinase: DTYMK (120936499).
Step 6: dTDP <=> dTTP. ATP + dTDP <=> ADP + dTTP (R02093, EC 2.7.4.6). Catalysed by nucleoside-diphosphate kinase: NME7, 120930376, NME6, NME4, NME3; adenylate/nucleoside-diphosphate kinase: AK9.

Heme biosynthesis, bacteria, glutamyl-tRNA => coproporphyrin III => heme (module M00926, partly present):
Step 1: L-Glutamyl-tRNA(Glu) <=> (S)-4-Amino-5-oxopentanoate. Reaction R04109. No gene is listed for this step.
Step 2: (S)-4-Amino-5-oxopentanoate <=> 5-Aminolevulinate. Reaction R02272. No gene is listed for this step.
Step 3: 5-Aminolevulinate <=> Porphobilinogen. Reaction R00036 (ALAD), as in step 2 of module M00868.
Step 4: Porphobilinogen <=> Hydroxymethylbilane. Reaction R00084 (HMBS), as in step 3 of module M00868.
Step 5: Hydroxymethylbilane <=> Uroporphyrinogen III. Reaction R03165 (UROS), as in step 4 of module M00868.
Step 6: Uroporphyrinogen III <=> Coproporphyrinogen III. Reaction R03197 (UROD), as in step 5 of module M00868.
Step 7: Coproporphyrinogen III <=> Coproporphyrin III. Coproporphyrinogen III + 3 Oxygen <=> Coproporphyrin III + 3 Hydrogen peroxide (R04178, EC 1.3.3.15). Catalysed by protoporphyrinogen/coproporphyrinogen III oxidase: PPOX.
Step 8: Coproporphyrin III <=> Fe-coproporphyrin III. Fe-coproporphyrin III + 2 H+ <=> Coproporphyrin III + Fe2+ (R11329, EC 4.99.1.9). Catalysed by protoporphyrin/coproporphyrin ferrochelatase: FECH.
Step 9: Fe-coproporphyrin III <=> Heme. Reaction R11522. No gene is listed for this step.

NAD biosynthesis, aspartate => quinolinate => NAD (module M00115, partly present):
Step 1: L-Aspartate <=> Iminoaspartate. L-Aspartate + NAD+ <=> Iminoaspartate + NADH + H+ (R07410, EC 1.4.1.21). Catalysed by aspartate dehydrogenase: 120920150, 120921221. Alternatively: L-Aspartate + NADP+ <=> Iminoaspartate + NADPH + H+ (R07407, EC 1.4.1.21). Catalysed by aspartate dehydrogenase: 120920150, 120921221.
Step 2: Iminoaspartate <=> Quinolinate. Reaction R04292. No gene is listed for this step.
Step 3: Quinolinate <=> Nicotinate D-ribonucleotide. Reaction R03348 (QPRT), as in step 7 of module M00912.
Step 4: Nicotinate D-ribonucleotide <=> Deamino-NAD+. Reaction R03005 (NMNAT1, NMNAT2), as in step 8 of module M00912.
Step 5: Deamino-NAD+ <=> NAD+. Reaction R00257 (NADSYN1), as in step 9 of module M00912.

Ornithine-ammonia cycle (module M00978, partly present):
Step 1: Ammonia <=> L-Glutamine. ATP + L-Glutamate + Ammonia <=> ADP + Orthophosphate + L-Glutamine (R00253, EC 6.3.1.2). Catalysed by glutamine synthetase: 120913878, GLUL (120945816).
Step 2: L-Glutamine <=> Carbamoyl phosphate. 2 ATP + L-Glutamine + HCO3- + H2O <=> 2 ADP + Orthophosphate + L-Glutamate + Carbamoyl phosphate (R00575, EC 6.3.5.5). Catalysed by carbamoyl-phosphate synthase / aspartate carbamoyltransferase / dihydroorotase: CAD (120935968).
Step 3: Carbamoyl phosphate <=> L-Citrulline. Reaction R01398 (OTC), as in step 2 of module M00029.
Step 4: L-Citrulline <=> N-(L-Arginino)succinate. Reaction R01954 (ASS1), as in step 3 of module M00029.
Step 5: N-(L-Arginino)succinate <=> L-Arginine. Reaction R01086 (ASL), as in step 4 of module M00029.
Step 6: L-Arginine <=> CO2 + Ammonia. Reaction R13308. No gene is listed for this step.

De novo pyrimidine biosynthesis, glutamine (+ PRPP) => UMP (module M00051, partly present):
Step 1: L-Glutamine <=> Carbamoyl phosphate. Reaction R00575 (CAD), as in step 2 of module M00978.
Step 2: Carbamoyl phosphate <=> N-Carbamoyl-L-aspartate. Carbamoyl phosphate + L-Aspartate <=> Orthophosphate + N-Carbamoyl-L-aspartate (R01397, EC 2.1.3.2). Catalysed by carbamoyl-phosphate synthase / aspartate carbamoyltransferase / dihydroorotase: CAD.
Step 3: N-Carbamoyl-L-aspartate <=> (S)-Dihydroorotate. (S)-Dihydroorotate + H2O <=> N-Carbamoyl-L-aspartate (R01993, EC 3.5.2.3). Catalysed by carbamoyl-phosphate synthase / aspartate carbamoyltransferase / dihydroorotase: CAD.
Step 4: (S)-Dihydroorotate <=> Orotate. (S)-Dihydroorotate + Quinone <=> Orotate + Hydroquinone (R01868, EC 1.3.5.2). Catalysed by dihydroorotate dehydrogenase: DHODH (120917928).
Step 5: Orotate + 5-Phospho-alpha-D-ribose 1-diphosphate <=> Orotidine 5'-phosphate. Reaction R01870. No gene is listed for this step.
Step 6: Orotidine 5'-phosphate <=> UMP. Reaction R00965. No gene is listed for this step.

O-glycan biosynthesis, mucin type core (module M00056, partly present):
Step 1: [Protein]-L-serine + UDP-N-acetyl-D-galactosamine <=> Tn antigen. UDP-N-acetyl-D-galactosamine + [Protein]-L-serine <=> UDP + Tn antigen (R05907, EC 2.4.1.41). Catalysed by polypeptide N-acetylgalactosaminyltransferase: GALNT18 (120916991), GALNTL6 (120920897), GALNT7 (120920903), GALNT16 (120920951), GALNT17 (120926626), GALNT6 (120929414), GALNT10 (120932598), GALNT9 (120935663), GALNT2 (120937630), GALNT14 (120937819), GALNT11 (120940105), GALNT15 (120940234), 120940524, 120940528, GALNT1 (120940545), GALNT3 (120944058), GALNT5 (120944097), GALNT13 (120944101).
Step 2: Tn antigen <=> Thomsen-Friedenreich antigen. UDP-D-galactose + Tn antigen <=> UDP + Thomsen-Friedenreich antigen (R05908, EC 2.4.1.122). Catalysed by glycoprotein-N-acetylgalactosamine 3-beta-galactosyltransferase: 120929447, 120929449, 120929450, C1GALT1 (120939875); C1GALT1-specific chaperone 1: C1GALT1C1 (120913756).
Step 3: Thomsen-Friedenreich antigen <=> (Gal)1 (GalNAc)1 (GlcNAc)1 (Ser/Thr)1. UDP-N-acetyl-D-glucosamine + Thomsen-Friedenreich antigen <=> UDP + G00025 (R05912, EC 2.4.1.102). Catalysed by beta-1,3-galactosyl-O-glycosyl-glycoprotein beta-1,6-N-acetylglucosaminyltransferase: GCNT1 (120943002); beta-1,6-N-acetylglucosaminyltransferase 4: GCNT4 (120929687).
Step 4: From the product of step 1: Tn antigen <=> (GalNAc)1 (GlcNAc)1 (Ser/Thr)1. Reaction R05909. No gene is listed for this step.
Step 5: (GalNAc)1 (GlcNAc)1 (Ser/Thr)1 <=> (GalNAc)1 (GlcNAc)2 (Ser/Thr)1. Reaction R05915. No gene is listed for this step.
Step 6: From the product of step 1: Tn antigen <=> (GalNAc)1 (GlcNAc)1 (Ser/Thr)1. UDP-N-acetyl-D-glucosamine + Tn antigen <=> UDP + G00031 (R05910, EC 2.4.1.102). Catalysed by beta-1,3-galactosyl-O-glycosyl-glycoprotein beta-1,6-N-acetylglucosaminyltransferase: GCNT1.

Lipoic acid biosynthesis, plants and bacteria, octanoyl-ACP => dihydrolipoyl-E2/H (module M00881, partly present):
Step 1: Octanoyl-[acp] <=> [Lipoyl-carrier protein E2]-N6-octanoyl-L-lysine. Octanoyl-[acp] + Lipoyl-carrier protein E2 <=> [Lipoyl-carrier protein E2]-N6-octanoyl-L-lysine + Acyl-carrier protein (R12427, EC 2.3.1.181). Catalysed by lipoyltransferase 1: LIPT1.
Step 2: [Lipoyl-carrier protein E2]-N6-octanoyl-L-lysine <=> Enzyme N6-(dihydrolipoyl)lysine. [Lipoyl-carrier protein E2]-N6-octanoyl-L-lysine + [Fe-S] cluster scaffold protein carrying a [4Fe-4S]2+ cluster + 2 S-Adenosyl-L-methionine + 2 Reduced [2Fe-2S] ferredoxin + 8 H+ <=> Enzyme N6-(dihydrolipoyl)lysine + [Fe-S] cluster scaffold protein + 2 Hydrogen sulfide + 4 Fe2+ + 2 L-Methionine + 2 5'-Deoxyadenosine + 2 Oxidized [2Fe-2S] ferredoxin (R12423, EC 2.8.1.8). Catalysed by lipoyl synthase: LIAS.
Step 3: From the substrate of step 1: Octanoyl-[acp] <=> [Glycine cleavage system H]-N6-octanoyl-L-lysine. Reaction R12428 (LIPT2), as in step 1 of module M00883.
Step 4: [Glycine cleavage system H]-N6-octanoyl-L-lysine <=> Dihydrolipoylprotein. Reaction R12424 (LIAS), as in step 2 of module M00883.

Betaine degradation, bacteria, betaine => pyruvate (module M00975, partly present):
Step 1: Betaine <=> N,N-Dimethylglycine. Reaction R13016. No gene is listed for this step.
Step 2: N,N-Dimethylglycine <=> Sarcosine. Reaction R01565 (DMGDH), as in step 2 of module M00974.
Step 3: Sarcosine <=> Glycine. Sarcosine + H2O + Oxygen <=> Glycine + Formaldehyde + Hydrogen peroxide (R00610, EC 1.5.3.1). Catalysed by sarcosine oxidase / L-pipecolate oxidase: PIPOX (120927705).
Step 4: Glycine <=> L-Serine. Reaction R00945 (SHMT2, SHMT1), as in step 1 of module M00141.
Step 5: L-Serine <=> Pyruvate. L-Serine <=> Pyruvate + Ammonia (R00220, EC 4.3.1.17, 4.3.1.19). Catalysed by threonine dehydratase: 120909016; L-serine/L-threonine ammonia-lyase: SDS (120938651).

C21-Steroid hormone biosynthesis, progesterone => corticosterone/aldosterone (module M00108, partly present):
Step 1: Progesterone <=> 11-Deoxycorticosterone. Progesterone + [Reduced NADPH---hemoprotein reductase] + Oxygen <=> 11-Deoxycorticosterone + [Oxidized NADPH---hemoprotein reductase] + H2O (R02213, EC 1.14.14.16). Catalysed by steroid 21-monooxygenase: 120913238.
